One subsystem of SRR9206431.asm1 (Gibbons-Lab/2021_microbiome_course_data), a genome-scale metabolic model of an organism or community that the file does not name: 8 reactions and 15 genes.
The model file names no subsystems; reactions are grouped by the subsystem or pathway that their identifiers have in BiGG, VMH, KEGG or MetaCyc, so a group may be only a fragment of its pathway.

1. Glutaminase, EC 1.4.1.13, 1.4.7.1, 3.5.1.2, 3.5.1.38, 4.3.3.6, 6.3.4.2, 6.3.5.2, 6.3.5.4, 6.3.5.5
   L-Glutamine + H2O → L-Glutamate + Ammonium  (periplasm)
   Genes: k141_12_54 or k141_33_88
   Rhea 15889, 15890; KEGG R00256; MetaNetX MNXR100030

2. Glutamine synthetase, EC 6.3.1.2
   ATP + L-Glutamate + Ammonium → ADP + L-Glutamine + H+ + Phosphate  (cytosol)
   Genes: k141_46_92
   Rhea 16169, 16170; KEGG R00253; MetaNetX MNXR100024

3. Glutaminase, EC 1.4.1.13, 1.4.7.1, 3.5.1.2, 3.5.1.38, 4.3.3.6, 6.3.4.2, 6.3.5.2, 6.3.5.4, 6.3.5.5
   L-Glutamine + H2O → L-Glutamate + Ammonium  (cytosol)
   Genes: k141_105_16 or k141_12_60 or k141_12_81 or k141_12_82 or k141_33_88 or k141_41_24 or k141_41_41
   Rhea 15889, 15890; KEGG R00256; MetaNetX MNXR100030

4. Glutamate Decarboxylase, EC 4.1.1.15
   L-Glutamate + H+ → 4-Aminobutanoate + CO2  (cytosol)
   Genes: k141_105_17 or k141_17_22
   Rhea 17785, 17786; KEGG R00261; MetaNetX MNXR95942

5. Glutamate dehydrogenase  NAD, EC 1.4.1.2, 1.4.1.3, 1.4.1.4
   L-Glutamate + H2O + NAD+ ⇌ 2-Oxoglutarate + H+ + NADH + Ammonium  (cytosol)
   Genes: k141_81_8
   Rhea 15133, 15134; KEGG R00243; MetaNetX MNXR100085

6. Glutamate dehydrogenase (NADP), EC 1.4.1.13, 1.4.1.3, 1.4.1.4
   L-Glutamate + H2O + NADP+ ⇌ 2-Oxoglutarate + H+ + NADPH + Ammonium  (cytosol)
   Genes: k141_81_8 or (k141_12_79 and k141_41_41)
   Rhea 11612, 11613; KEGG R00248; MetaNetX MNXR100086

7. Glutamate synthase  NADH2, EC 1.4.1.14
   2-Oxoglutarate + L-Glutamine + H+ + NADH → 2 L-Glutamate + NAD+  (cytosol)
   Genes: k141_108_23 or k141_12_79 or k141_41_41 or (k141_12_78 and k141_12_79)
   Rhea 13753, 13754; KEGG R00093; MetaNetX MNXR100289

8. Glutamate synthase (NADPH), EC 1.4.1.13
   2-Oxoglutarate + L-Glutamine + H+ + NADPH → 2 L-Glutamate + NADP+  (cytosol)
   Genes: k141_108_23 or k141_12_79 or k141_41_41 or (k141_12_78 and k141_12_79) or (k141_12_79 and k141_41_41)
   Rhea 15501, 15502; KEGG R00114; MetaNetX MNXR100291

Genes: k141_46_92, k141_105_17, k141_17_22, k141_81_8, k141_12_79, k141_41_41, k141_105_16, k141_12_60, k141_12_81, k141_12_82, k141_33_88, k141_41_24, k141_12_54, k141_108_23, k141_12_78

Subsystem: Glutamate metabolism